P1_C10 (Mvgnu/glyclact): Nucleotide Metabolism
Organism: an organism or community that the file does not name
5 reactions and 3 genes.
The model file names no subsystems; reactions are grouped by the subsystem or pathway that their identifiers have in BiGG, VMH, KEGG or MetaCyc, so a group may be only a fragment of its pathway.

- ATP + Ammonium + UTP => ADP + CTP + 2 H+ + Phosphate in the cytosol. CTP synthase  NH3 (EC 6.3.4.2), encoded by NLLLEJLF_01403.
- ATP + Deoxyribose => 2-Deoxy-D-ribose 5-phosphate + ADP + H+ in the cytosol. Deoxyribokinase, encoded by NLLLEJLF_02561.
- 5-Methylcytosine + H2O + H+ => Ammonium + Thymine in the cytosol. 5-Methylcytosine aminohydrolase (EC 3.5.4.1), encoded by NLLLEJLF_03769.
- Deoxyadenosine + Phosphate <=> 2-Deoxy-D-ribose 1-phosphate + Adenine in the cytosol. Purine-nucleoside phosphorylase (Deoxyadenosine), no gene assigned.
- Deoxyinosine + Phosphate <=> 2-Deoxy-D-ribose 1-phosphate + Hypoxanthine in the cytosol. Purine-nucleoside phosphorylase (Deoxyinosine), no gene assigned.

Genes: NLLLEJLF_01403, NLLLEJLF_02561, NLLLEJLF_03769